# Cardiolipin Biosynthesis CL(i-13:0/i-18:0/i-15:0/a-21:0) (SMP0059015, PW059951)

Organism: Homo sapiens
Category: Disease

## Description
Cardiolipin (CL) is an important component of the inner mitochondrial membrane where it constitutes about 20% of the total lipid composition. It is essential for the optimal function of numerous enzymes that are involved in mitochondrial energy metabolism. (Wikipedia) Cardiolipin biosynthesis occurs mainly in the mitochondria, but there also exists an alternative synthesis route for CDP-diacylglycerol that takes place in the endoplasmic reticulum. This second route may supplement this pathway. All membrane-localized enzymes are coloured dark green in the image. First, dihydroxyacetone phosphate (or glycerone phosphate) from glycolysis is used by the cytosolic enzyme glycerol-3-phosphate dehydrogenase [NAD(+)] to synthesize sn-glycerol 3-phosphate. Second, the mitochondrial outer membrane enzyme glycerol-3-phosphate acyltransferase esterifies an acyl-group to the sn-1 position of sn-glycerol 3-phosphate to form 1-acyl-sn-glycerol 3-phosphate (lysophosphatidic acid or LPA). Third, the enzyme 1-acyl-sn-glycerol-3-phosphate acyltransferase converts LPA into phosphatidic acid (PA or 1,2-diacyl-sn-glycerol 3-phosphate) by esterifying an acyl-group to the sn-2 position of the glycerol backbone. PA is then transferred to the inner mitochondrial membrane to continue cardiolipin synthesis. Fourth, magnesium-dependent phosphatidate cytidylyltransferase catalyzes the conversion of PA into CDP-diacylglycerol. Fifth, CDP-diacylglycerol--glycerol-3-phosphate 3-phosphatidyltransferase synthesizes phosphatidylglycerophosphate (PGP). Sixth, phosphatidylglycerophosphatase and protein-tyrosine phosphatase dephosphorylates PGP to form phosphatidylglycerol (PG). Last, cardiolipin synthase catalyzes the synthesis of cardiolipin by transferring a phosphatidyl group from a second CDP-diacylglycerol to PG. It requires a divalent metal cation cofactor. Newly synthesized cardiolipins undergo remodeling, a process carried out by the enzyme tafazzin. A mutated tafazzin gene disrupts this post-synthetic remodeling and causes Barth syndrome (BTHS), an X-linked human disease (PMID: 16973164). BTHS patients seem to lack acyl specificity and consequently, many potential cardiolipin species can exist (PMID: 16226238).

## Reactions and transport
1. NADH + Dihydroxyacetone phosphate + Hydrogen Ion => NAD + Glycerol 3-phosphate; catalysed by Glycerol-3-phosphate dehydrogenase [NAD(+)], cytoplasmic (GPD1)
2. Isotridecanoyl-CoA + Glycerol 3-phosphate => Coenzyme A + LPA(i-13:0/0:0); catalysed by Glycerol-3-phosphate acyltransferase 1, mitochondrial (GPAM)
3. LPA(i-13:0/0:0) + Isooctadecanoyl-CoA => Coenzyme A + PA(i-13:0/i-18:0); catalysed by 1-acyl-sn-glycerol-3-phosphate acyltransferase epsilon (AGPAT5)
4. Cytidine triphosphate + PA(i-13:0/i-18:0) => CDP-DG(i-13:0/i-18:0) + Pyrophosphate; catalysed by Phosphatidate cytidylyltransferase 2 (CDS2); EC 2.7.7.41
5. CDP-DG(i-13:0/i-18:0) + Glycerol 3-phosphate => Cytidine monophosphate + PGP(i-13:0/i-18:0); catalysed by CDP-diacylglycerol--glycerol-3-phosphate 3-phosphatidyltransferase, mitochondrial (PGS1); EC 2.7.8.5
6. PGP(i-13:0/i-18:0) + Water => PG(i-13:0/i-18:0) + Phosphate; catalysed by Phosphatidylglycerophosphatase and protein-tyrosine phosphatase 1 (PTPMT1)
7. PG(i-13:0/i-18:0) + CDP-DG(i-15:0/a-21:0) => Cytidine monophosphate + CL(i-13:0/i-18:0/i-15:0/a-21:0); catalysed by Cardiolipin synthase (CRLS1)

## Linked pathways
Glycolysis via Dihydroxyacetone phosphate

## Proteins
Phosphatidate cytidylyltransferase 2 (CDS2, O95674); Cardiolipin synthase (CRLS1, Q9UJA2); CDP-diacylglycerol--glycerol-3-phosphate 3-phosphatidyltransferase, mitochondrial (PGS1, Q32NB8); Glycerol-3-phosphate acyltransferase 1, mitochondrial (GPAM, Q9HCL2); Glycerol-3-phosphate dehydrogenase [NAD(+)], cytoplasmic (GPD1, P21695); Phosphatidylglycerophosphatase and protein-tyrosine phosphatase 1 (PTPMT1, Q8WUK0); 1-acyl-sn-glycerol-3-phosphate acyltransferase epsilon (AGPAT5, Q9NUQ2)

## Metabolites
CDP-DG(i-13:0/i-18:0); CDP-DG(i-15:0/a-21:0); CL(i-13:0/i-18:0/i-15:0/a-21:0); Coenzyme A; Cytidine monophosphate; Cytidine triphosphate; Dihydroxyacetone phosphate; Glycerol 3-phosphate; Hydrogen Ion; Isooctadecanoyl-CoA; Isotridecanoyl-CoA; LPA(i-13:0/0:0); NAD; NADH; PA(i-13:0/i-18:0); PG(i-13:0/i-18:0); PGP(i-13:0/i-18:0); Phosphate; Pyrophosphate; Water

## References
PMID 16678169, PMID 21173190, PMID 22409430, PMID 18238778, PMID 16460752, PMID 24549054, PMID 7772607, PMID 14702039, PMID 17974005